One subsystem of The Consensus Genome-Scale Metabolic Model of Yeast (hongzhonglu/digital_cell_course), a genome-scale metabolic model of Saccharomyces cerevisiae S288C: 4 reactions and 4 genes.

reaction | equation | compartment | EC | gene rule | PMID
glucosamine-6-phosphate deaminase | alpha-D-glucosamine 6-phosphate + H2O → ammonium + D-fructose 6-phosphate | cytoplasm | - | - | 369615
N-acetylglucosamine-6-phosphate synthase | acetyl-CoA + alpha-D-glucosamine 6-phosphate → CoA + H+ + N-acetyl-D-glucosamine 6-phosphate | cytoplasm | 2.3.1.4 | GNA1 [YFL017C] | 9867860
NADH:ferricytochrome-b5 oxidoreductase | NADH + 2 Ferricytochrome b5 ⇌ H+ + NAD + 2 Ferrocytochrome b5 | endoplasmic reticulum membrane | 1.6.2.2 | CBR1 [YIL043C] or PGA3 [YML125C] | -
NADH-cytochrome b5 reductase 1 (EC 1.6.2.2) (Microsomal cytochrome b reductase) (P35) | NADH + 2 Ferricytochrome b5 ⇌ H+ + NAD + 2 Ferrocytochrome b5 | mitochondrion | 1.6.2.2 | CBR1 [YIL043C] or MCR1 [YKL150W] or PGA3 [YML125C] | -

Genes: GNA1, CBR1, PGA3, MCR1

Subsystem: Amino sugar and nucleotide sugar metabolism